Tryptophan metabolism in Moraxella catarrhalis
Subsystem of 480.217 (emmamglass/ProbioticsAndWomensHealth), a genome-scale metabolic model of Moraxella catarrhalis. It holds 5 reactions and 5 genes.
The model file names no subsystems; reactions are grouped by the subsystem or pathway that their identifiers have in BiGG, VMH, KEGG or MetaCyc, so a group may be only a fragment of its pathway.
Identifiers like mcs:DR90_463 are KEGG genes, often of other species, which seem to stand in for this genome's matching genes.

reaction | equation | compartment | EC | gene rule | PMID
rxn11962_c: Hydorogen-peroxide:hydrogen-peroxide oxidoreductase | 2 3-Hydroxyanthranilate + 4 O2 => 2 O2- + Cinnavalininate + 2 H2O2 + 2 H+ | cytosol | 1.11.1.21, 1.11.1.6 | mcs:DR90_463 | -
rxn38702_c: Indole Acetamide Hydrolase | Indole-3-acetamide + H2O => Indoleacetate + NH3 | cytosol | 3.5.1.4 | lagg:B0E33_10030 | -
rxn38356_c: 3-Indoleacetonitrile aminohydrolase | 3-Indoleacetonitrile + 2 H2O <=> NH3 + Indoleacetate | cytosol | 3.5.5.1 | amc:MADE_1001325 | -
rxn33618_c: 2-Oxoadipate Dehydrogenase Complex | 2-Oxoadipate + NAD + CoA <=> NADH + CO2 + Glutaryl-CoA | cytosol | 1.2.4.2, 1.8.1.4, 2.3.1.61 | mct:MCR_0071 | -
rxn02743_c: 2-Aminomuconate Aminohydrolase | o-Aminomuconate + H2O => NH3 + 4-Oxalocrotonate | cytosol | 3.5.99.5 | wij:BWZ20_05985 | -

Genes: mcs:DR90_463, lagg:B0E33_10030, amc:MADE_1001325, mct:MCR_0071, wij:BWZ20_05985